One subsystem of AGORA2 Escherichia coli FRIK2001, a genome-scale metabolic model of Escherichia coli FRIK2001, version 2.01: 33 reactions and 58 genes.

reaction | equation | compartment | EC | gene rule | PMID
Alditol:NADP+ 1-oxidoreductase | Glycitol + Nicotinamide adenine dinucleotide phosphate ⇌ Aldose + proton + Nicotinamide adenine dinucleotide phosphate - reduced | cytosol | - | WP_001186359.1 | -
Alditol:NAD+ 1-oxidoreductase | Glycitol + Nicotinamide adenine dinucleotide ⇌ Aldose + proton + Nicotinamide adenine dinucleotide - reduced | cytosol | - | WP_001186359.1 | -
alpha-D-Glucose:NADP+ 1-oxidoreductase | Nicotinamide adenine dinucleotide phosphate + D-glucitol ⇌ D-glucose + proton + Nicotinamide adenine dinucleotide phosphate - reduced | cytosol | - | WP_001186359.1 | -
xylose isomerase | D-glucose ⇌ D-Fructose | cytosol | 5.3.1.5 | (WP_001149589.1 or BD69_RS25705) or (BD69_RS28405 or WP_000789986.1) | -
D-Fructose 2-phosphate phosphatase | beta-D-Fructose 2-phosphate + Water ⇌ D-Fructose + proton + hydrogenphosphate | cytosol | - | WP_001302045.1 | -
Hexokinase (D-Fructose:ATP) | ATP + D-Fructose → ADP + D-Fructose 6-phosphate + proton | cytosol | 2.7.1.1, 2.7.1.4 | - | -
ADP:D-fructose-6-phosphate 1-phosphotransferase | ADP + D-Fructose 6-phosphate ⇌ AMP + D-Fructose 1,6-bisphosphate + proton | cytosol | - | BD69_RS26955 or WP_000621641.1 or WP_001300603.1 | -
mannitol-1-phosphate 5-dehydrogenase | D-Mannitol 1-phosphate + Nicotinamide adenine dinucleotide ⇌ D-Fructose 6-phosphate + proton + Nicotinamide adenine dinucleotide - reduced | cytosol | 1.1.1.17 | (BD69_RS25855 or WP_071525045.1 or WP_000645404.1) or (BD69_RS25855 or WP_000645404.1 or WP_071525045.1) | -
Mannose-6-Phosphate Isomerase | D-Mannose 6-phosphate ⇌ D-Fructose 6-phosphate | cytosol | 5.3.1.8 | WP_001170658.1 or BD69_RS17350 or BD69_RS17440 or BD69_RS14450 | -
sorbitol-6-phosphate dehydrogenase | Nicotinamide adenine dinucleotide + D-Sorbitol 6-phosphate ⇌ D-Fructose 6-phosphate + proton + Nicotinamide adenine dinucleotide - reduced | cytosol | 1.1.1.140 | (BD69_RS21070 or WP_001195421.1 or BD69_RS28380) or (BD69_RS28380 or WP_001195421.1 or BD69_RS21070) | -
Ketohexokinase | ATP + D-Fructose → ADP + D-Fructose 1-phosphate + proton | cytosol | 2.7.1.3 | BD69_RS28130 | -
D-Fructose 1-Phosphate D-Glyceraldehyde-3-Phosphate-Lyase | D-Fructose 1-phosphate ⇌ Dihydroxyacetone phosphate + D-Glyceraldehyde | cytosol | 4.1.2.13 | (BD69_RS22300 or BD69_RS31065) or WP_000440775.1 | -
L-fuculose 1-phosphate aldolase | L-Fuculose 1-phosphate ⇌ Dihydroxyacetone phosphate + (S)-lactaldehyde | cytosol | 4.1.2.17 | BD69_RS21565 or BD69_RS23345 | -
Rhamnulose-1-phosphate aldolase | L-Rhamnulose 1-phosphate ⇌ Dihydroxyacetone phosphate + (S)-lactaldehyde | cytosol | 4.1.2.19 | WP_001179721.1 or BD69_RS27720 | -
Triokinase | ATP + D-Glyceraldehyde → ADP + Glyceraldehyde 3-phosphate + proton | cytosol | 2.7.1.28 | WP_001301934.1 or BD69_RS05515 or WP_000706350.1 | -
alpha-D-mannosyl-3-phosphoglycerate phosphohydrolase | 2-(alpha-D-Mannosyl)-3-phosphoglycerate + Water ⇌ proton + 2(alpha-D-Mannosyl)-D-glycerate + hydrogenphosphate | cytosol | - | WP_001303848.1 | -
ATP:erythritol 4-phosphotransferase | ATP + Erythritol ⇌ ADP + D-Erythritol 4-phosphate | cytosol | - | WP_000136788.1 or BD69_RS27850 | -
Fructose-2, 6-Bisphosphate 2-Phosphatase | beta-D-fructofuranose 2,6-bisphosphate(4-) + Water → D-Fructose 6-phosphate + hydrogenphosphate | cytosol | 3.1.3.46 | BD69_RS05305 | -
L-fucose isomerase | L-fucose ⇌ L-fuculose | cytosol | 5.3.1.25 | WP_001033898.1 or BD69_RS21575 | -
L-fuculokinase | ATP + L-fuculose → ADP + L-Fuculose 1-phosphate + proton | cytosol | 2.7.1.51 | WP_000808390.1 or BD69_RS21580 | -
Fucokinase | ATP + L-fucose → ADP + L-Fucose 1-phosphate + proton | cytosol | 2.7.1.52 | BD69_RS18435 or WP_000091263.1 | -
Hexokinase (D-Mannose:ATP) | ATP + D-Mannose → ADP + proton + D-Mannose 6-phosphate | cytosol | 2.7.1.1, 2.7.1.7 | - | -
Phosphomannomutase | D-Mannose 1-phosphate ⇌ D-Mannose 6-phosphate | cytosol | 5.4.2.8 | BD69_RS17435 or BD69_RS17345 | -
Mannose-1-Phosphate Guanylyltransferase (GDP) | GDP + proton + D-Mannose 1-phosphate → GDP-alpha-D-mannose(2-) + hydrogenphosphate | cytosol | 2.7.7.22 | (BD69_RS17440 or BD69_RS17350) or (BD69_RS17440 or BD69_RS17350) | -
GDP-D-Mannose Dehydratase | GDP-alpha-D-mannose(2-) → GDP-4-dehydro-6-deoxy-alpha-D-mannose(2-) + Water | cytosol | 4.2.1.47 | BD69_RS17460 or BD69_RS17365 or WP_000048190.1 or WP_000169624.1 | -
GDP-L-Fucose Synthase | GDP-4-dehydro-6-deoxy-alpha-D-mannose(2-) + proton + Nicotinamide adenine dinucleotide phosphate - reduced → GDP-L-fucose(2-) + Nicotinamide adenine dinucleotide phosphate | cytosol | 1.1.1.271 | BD69_RS17360 or BD69_RS17455 | -
Alpha-galactosidase (EC 3.2.1.22) | Water + mannotriose (beta-1,4) ⇌ D-Galactose + Melibiose | cytosol | 3.2.1.22 | BD69_RS00910 | -
mannitol 1 phosphatase | Water + D-Mannitol 1-phosphate → D-Mannitol + hydrogenphosphate | cytosol | - | BD69_RS08930 | -
L-rhamnose isomerase | L-Rhamnose ⇌ L-Rhamnulose | cytosol | 5.3.1.14 | (WP_001301857.1 or BD69_RS27725) or (WP_001301857.1 or BD69_RS27725) | -
rhamnulokinase | ATP + L-Rhamnulose → ADP + proton + L-Rhamnulose 1-phosphate | cytosol | 2.7.1.5 | WP_000144081.1 or BD69_RS27730 | -
salicylaldehyde:NAD+ oxidoreductase | Water + Nicotinamide adenine dinucleotide + Salicylaldehyde ⇌ 2 proton + Nicotinamide adenine dinucleotide - reduced + Salicylic acid, o-Hydroxybenzoic acid | cytosol | - | BD69_RS24805 or WP_000799956.1 | -
L-sorbose 1-phosphate reductase | Nicotinamide adenine dinucleotide phosphate - reduced + L-Sorbose 1-phosphate ⇌ Nicotinamide adenine dinucleotide phosphate + D-Sorbitol 6-phosphate | cytosol | 1.1.1.- | BD69_RS28355 or WP_000858548.1 | -
Xylitol:NADP+ oxidoreductase | Nicotinamide adenine dinucleotide phosphate + xylitol ⇌ proton + Nicotinamide adenine dinucleotide phosphate - reduced + aldehydo-D-xylose | cytosol | 1.1.1.179 | WP_001186359.1 | -

Genes: BD69_RS26955, WP_000621641.1, WP_001300603.1, WP_001186359.1, WP_001303848.1, WP_001302045.1, WP_000136788.1, BD69_RS27850, BD69_RS22300, BD69_RS31065, WP_000440775.1, BD69_RS05305, WP_001033898.1, BD69_RS21575, WP_000808390.1, BD69_RS21580, BD69_RS21565, BD69_RS23345, BD69_RS18435, WP_000091263.1, BD69_RS17360, BD69_RS17455, BD69_RS17460, BD69_RS17365, WP_000048190.1, WP_000169624.1, BD69_RS28130, BD69_RS25855, WP_071525045.1, WP_000645404.1, BD69_RS17440, BD69_RS17350, WP_001170658.1, BD69_RS14450, BD69_RS00910, BD69_RS08930, BD69_RS17435, BD69_RS17345, WP_001301857.1, BD69_RS27725, WP_000144081.1, BD69_RS27730, WP_001179721.1, BD69_RS27720, BD69_RS21070, WP_001195421.1, BD69_RS28380, BD69_RS24805, WP_000799956.1, BD69_RS28355, WP_000858548.1, WP_001301934.1, BD69_RS05515, WP_000706350.1, WP_001149589.1, BD69_RS25705, BD69_RS28405, WP_000789986.1

Subsystem: Fructose and mannose metabolism